One subsystem of SRR9206170.asm1 (Gibbons-Lab/2021_microbiome_course_data), a genome-scale metabolic model of an organism or community that the file does not name: 3 reactions and 4 genes.
The model file names no subsystems; reactions are grouped by the subsystem or pathway that their identifiers have in BiGG, VMH, KEGG or MetaCyc, so a group may be only a fragment of its pathway.

1. Phosphoribosylamine---glycine ligase, EC 6.3.4.13
   ATP + Glycine + 5-Phospho-beta-D-ribosylamine ⇌ ADP + N1-(5-Phospho-D-ribosyl)glycinamide + H+ + Phosphate  (cytosol)
   Genes: k141_447_34
   KEGG R04144; MetaNetX MNXR103139

2. Phosphoribosylformylglycinamidine cyclo-ligase, EC 6.3.3.1
   ATP + 2-(Formamido)-N1-(5-phospho-D-ribosyl)acetamidine → ADP + 5-amino-1-(5-phospho-D-ribosyl)imidazole + Phosphate + H+  (cytosol)
   Genes: k141_447_31
   Rhea 23032, 23033; MetaNetX MNXR138720

3. Phosphoribosylaminoimidazole carboxylase  ATP dependent
   5-amino-1-(5-phospho-D-ribosyl)imidazole + ATP + CO2 + H2O → 5-amino-1-(5-phospho-D-ribosyl)imidazole-4-carboxylate + ADP + 2 H+ + Phosphate  (cytosol)
   Genes: k141_447_26 and k141_447_27
   MetaNetX MNXR95643

Genes: k141_447_26, k141_447_27, k141_447_34, k141_447_31

Subsystem: Purine metabolism (De novo)